BTH_with_gprs.xml~ (wbryant/incognito): Hyaluronan metabolism
Organism: Bacteroides thetaiotaomicron VPI-5482
3 reactions and 17 genes.
The model file names no subsystems; reactions are grouped by the subsystem or pathway that their identifiers have in BiGG, VMH, KEGG or MetaCyc, so a group may be only a fragment of its pathway.

- H2O + hyaluronan -> D-Glucuronate + hyaluronan degradation product 1 in the extracellular. beta-glucuronidase, hyaluronan degradation, encoded by BT_3292 or BT_4151.
- H2O + hyaluronan degradation product 1 -> N-Acetyl-D-glucosamine + hyaluronan biosynthesis, precursor 1 in the extracellular. beta-N-acetylhexosaminidase, hyaluronan degradation, encoded by BT_4394 or BT_4395 or BT_4337 or BT_3598 or BT_1627 or BT_3868 or BT_0459 or BT_0460 or BT_0506 or BT_4681 or BT_1621 or BT_3178 or BT_0456 or BT_1051 or BT_2459.
- 2 H2O + hyaluronan biosynthesis, precursor 1 -> N-Acetyl-D-glucosamine + D-Glucuronate in the extracellular. beta-glucuronidase, hyaluronan degradation, encoded by BT_3292 or BT_4151.

Genes: BT_3292, BT_4151, BT_4394, BT_4395, BT_4337, BT_3598, BT_1627, BT_3868, BT_0459, BT_0460, BT_0506, BT_4681, BT_1621, BT_3178, BT_0456, BT_1051, BT_2459